One subsystem of C_perfringens_S107 (behzadk/ParaGEM), a genome-scale metabolic model of an organism or community that the file does not name: 18 reactions and 13 genes.
The model file names no subsystems; reactions are grouped by the subsystem or pathway that their identifiers have in BiGG, VMH, KEGG or MetaCyc, so a group may be only a fragment of its pathway.

reaction | equation | compartment | EC | gene rule | PMID
3-deoxy-D-arabino-heptulosonate 7-phosphate synthetase | D-Erythrose 4-phosphate + H2O + Phosphoenolpyruvate → 2-Dehydro-3-deoxy-D-arabino-heptonate 7-phosphate + Phosphate | cytosol | 2.5.1.54 | ABG83569_1 | -
3-dehydroquinate synthase | 2-Dehydro-3-deoxy-D-arabino-heptonate 7-phosphate → 3-Dehydroquinate + Phosphate | cytosol | 4.2.3.4 | ABG84488_1 | -
3-dehydroquinate dehydratase, irreversible | 3-Dehydroquinate → 3-Dehydroshikimate + H2O | cytosol | 4.2.1.10 | ABG84881_1 | -
Shikimate dehydrogenase | 3-Dehydroshikimate + H+ + NADPH ⇌ NADP+ + Shikimate | cytosol | 1.1.1.282 | ABG83549_1 | -
Shikimate kinase | ATP + Shikimate → ADP + H+ + Shikimate 5-phosphate | cytosol | 2.7.1.71 | ABG84087_1 | -
3-phosphoshikimate 1-carboxyvinyltransferase | Phosphoenolpyruvate + Shikimate 5-phosphate ⇌ 5-O-(1-Carboxyvinyl)-3-phosphoshikimate + Phosphate | cytosol | 2.5.1.19 | ABG82786_1 | -
Chorismate synthase | 5-O-(1-Carboxyvinyl)-3-phosphoshikimate → Chorismate + Phosphate | cytosol | 4.2.3.5 | ABG84055_1 | -
Chorismate mutase | Chorismate → Prephenate | cytosol | 5.4.99.5 | ABG83569_1 or ABG83584_1 or ABG84880_1 | -
Prephenate dehydrogenase | NAD+ + Prephenate → 3-(4-Hydroxyphenyl)pyruvate + CO2 + NADH | cytosol | 1.3.1.12 | - | -
Tyrosine transaminase | 2-Oxoglutarate + L-Tyrosine ⇌ 3-(4-Hydroxyphenyl)pyruvate + L-Glutamate | cytosol | 2.6.1.1, 2.6.1.5, 2.6.1.57 | ABG82242_1 or ABG82363_1 or ABG83236_1 | -
Phenylalanine transaminase | 2-Oxoglutarate + L-Phenylalanine ⇌ L-Glutamate + Phenylpyruvate | cytosol | 2.6.1.9 | ABG82242_1 or ABG82363_1 or ABG83236_1 or ABG83926_1 | -
Indolepyruvate ferredoxin oxidoreductase (phenylpyvurate) | CoA + Phenylpyruvate + Ferredoxin (oxidized form 4:2) ⇌ CO2 + H+ + Phenylacetyl-CoA + Ferredoxin (reduced form 4:2) | cytosol | - | - | -
Prephenate dehydratase | H+ + Prephenate → CO2 + H2O + Phenylpyruvate | cytosol | 4.2.1.91 | ABG84880_1 | -
Anthranilate synthase | Chorismate + L-Glutamine → Anthranilate + L-Glutamate + H+ + Pyruvate | cytosol | 4.1.3.27 | - | -
Anthranilate phosphoribosyltransferase | Anthranilate + 5-Phospho-alpha-D-ribose 1-diphosphate → Diphosphate + N-(5-Phospho-D-ribosyl)anthranilate | cytosol | 2.4.2.18 | - | -
Phosphoribosylanthranilate isomerase (irreversible) | N-(5-Phospho-D-ribosyl)anthranilate → 1-(2-Carboxyphenylamino)-1-deoxy-D-ribulose 5-phosphate | cytosol | 5.3.1.24 | - | -
Indole-3-glycerol-phosphate synthase | 1-(2-Carboxyphenylamino)-1-deoxy-D-ribulose 5-phosphate + H+ → C'-(3-Indolyl)-glycerol 3-phosphate + CO2 + H2O | cytosol | 4.1.1.48 | - | -
Tryptophan synthase (indoleglycerol phosphate) | C'-(3-Indolyl)-glycerol 3-phosphate + L-Serine → Glyceraldehyde 3-phosphate + H2O + L-Tryptophan | cytosol | 4.2.1.20 | - | -

Genes: ABG83569_1, ABG83584_1, ABG84880_1, ABG84055_1, ABG84488_1, ABG84881_1, ABG82242_1, ABG82363_1, ABG83236_1, ABG83926_1, ABG82786_1, ABG83549_1, ABG84087_1

Subsystem: Tyrosine, Tryptophan, and Phenylalanine Metabolism